Cardiolipin Biosynthesis CL(18:0/20:3(8Z,11Z,14Z)/20:5(5Z,8Z,11Z,14Z,17Z)/20:5(5Z,8Z,11Z,14Z,17Z)) (SMP0084734, PW085752)

Organism: Caenorhabditis elegans
Category: Metabolite Pathway / Metabolic

Description
Cardiolipin (CL) is an important component of the inner mitochondrial membrane where it constitutes about 20% of the total lipid composition. It is essential for the optimal function of numerous enzymes that are involved in mitochondrial energy metabolism (Wikipedia). Cardiolipin biosynthesis occurs mainly in the mitochondria, but there also exists an alternative synthesis route for CDP-diacylglycerol that takes place in the endoplasmic reticulum. This second route may supplement this pathway. All membrane-localized enzymes are coloured dark green in the image. First, dihydroxyacetone phosphate (or glycerone phosphate) from glycolysis is used by the cytosolic enzyme glycerol-3-phosphate dehydrogenase [NAD(+)] to synthesize sn-glycerol 3-phosphate. Second, the mitochondrial outer membrane enzyme glycerol-3-phosphate acyltransferase esterifies an acyl-group to the sn-1 position of sn-glycerol 3-phosphate to form 1-acyl-sn-glycerol 3-phosphate (lysophosphatidic acid or LPA). Third, the enzyme 1-acyl-sn-glycerol-3-phosphate acyltransferase converts LPA into phosphatidic acid (PA or 1,2-diacyl-sn-glycerol 3-phosphate) by esterifying an acyl-group to the sn-2 position of the glycerol backbone. PA is then transferred to the inner mitochondrial membrane to continue cardiolipin synthesis. Fourth, magnesium-dependent phosphatidate cytidylyltransferase catalyzes the conversion of PA into CDP-diacylglycerol. Fifth, CDP-diacylglycerol--glycerol-3-phosphate 3-phosphatidyltransferase synthesizes phosphatidylglycerophosphate (PGP). Sixth, phosphatidylglycerophosphatase and protein-tyrosine phosphatase dephosphorylates PGP to form phosphatidylglycerol (PG). Last, cardiolipin synthase catalyzes the synthesis of cardiolipin by transferring a phosphatidyl group from a second CDP-diacylglycerol to PG.

Steps
1. NADH + Dihydroxyacetone phosphate + Hydrogen Ion => NAD + Glycerol 3-phosphate; catalyst: Glycerol-3-phosphate dehydrogenase [NAD(+)], cytoplasmic (gpdh-2)
2. Stearoyl-CoA + Glycerol 3-phosphate => Coenzyme A + LPA(18:0/0:0); catalyst: Probable glycerol-3-phosphate acyltransferase, mitochondrial (acl-6)
3. LPA(18:0/0:0) + Dihomo-gamma-Linolenoyl-CoA => Coenzyme A + PA(18:0/20:3(8Z,11Z,14Z)); catalyst: Putative 1-acyl-sn-glycerol-3-phosphate acyltransferase acl-1 (acl-1)
4. Transport: PA(18:0/20:3(8Z,11Z,14Z)) [Mitochondrial Outer Membrane] => PA(18:0/20:3(8Z,11Z,14Z)) [Mitochondrial Inner Membrane]
5. Cytidine triphosphate + PA(18:0/20:3(8Z,11Z,14Z)) => Pyrophosphate + CDP-DG(18:0/20:3(8Z,11Z,14Z)); catalyst: Phosphatidate cytidylyltransferase (cdgs-1); EC 2.7.7.41
6. CDP-DG(18:0/20:3(8Z,11Z,14Z)) + Glycerol 3-phosphate => Cytidine monophosphate + PGP(18:0/20:3(8Z,11Z,14Z)); catalyst: CDP-diacylglycerol--glycerol-3-phosphate 3-phosphatidyltransferase (pgs-1); EC 2.7.8.5
7. PGP(18:0/20:3(8Z,11Z,14Z)) + Water => PG(18:0/20:3(8Z,11Z,14Z)) + Phosphate; catalyst: Uncharacterized protein (F13D11.3)
8. PG(18:0/20:3(8Z,11Z,14Z)) + CDP-DG(20:5(5Z,8Z,11Z,14Z,17Z)/20:5(5Z,8Z,11Z,14Z,17Z)) => Cytidine monophosphate + CL(18:0/20:3(8Z,11Z,14Z)/20:5(5Z,8Z,11Z,14Z,17Z)/20:5(5Z,8Z,11Z,14Z,17Z)); catalyst: Probable cardiolipin synthase (CMP-forming) (crls-1)

Linked pathways
Glycolysis via Dihydroxyacetone phosphate

Proteins
Probable glycerol-3-phosphate dehydrogenase 2 (gpdh-2, P34517); Probable cardiolipin synthase (CMP-forming) (crls-1, O01916); Uncharacterized protein (F13D11.3, Q19388); CDP-diacylglycerol--glycerol-3-phosphate 3-phosphatidyltransferase (pgs-1, Q9BL79); Phosphatidate cytidylyltransferase (cdgs-1, P53439); Putative 1-acyl-sn-glycerol-3-phosphate acyltransferase acl-1 (acl-1, Q93841); Probable glycerol-3-phosphate acyltransferase, mitochondrial (acl-6, Q22949)

Metabolites
CDP-DG(18:0/20:3(8Z,11Z,14Z)); CDP-DG(20:5(5Z,8Z,11Z,14Z,17Z)/20:5(5Z,8Z,11Z,14Z,17Z)); CL(18:0/20:3(8Z,11Z,14Z)/20:5(5Z,8Z,11Z,14Z,17Z)/20:5(5Z,8Z,11Z,14Z,17Z)); Coenzyme A; Cytidine monophosphate; Cytidine triphosphate; Dihomo-gamma-Linolenoyl-CoA; Dihydroxyacetone phosphate; Glycerol 3-phosphate; Hydrogen Ion; LPA(18:0/0:0); NAD; NADH; PA(18:0/20:3(8Z,11Z,14Z)); PG(18:0/20:3(8Z,11Z,14Z)); PGP(18:0/20:3(8Z,11Z,14Z)); Phosphate; Pyrophosphate; Stearoyl-CoA; Water

References
PMID 22409430, PMID 28978773, PMID 26121959, PMID 7906398, PMID 9851916, PMID 24449268